GCF_001561955.1-checkpoint (canc1993/cheshire-gapfilling): Glycolysis / Gluconeogenesis
Organism: an organism or community that the file does not name
24 reactions and 42 genes.
The model file names no subsystems; reactions are grouped by the subsystem or pathway that their identifiers have in BiGG, VMH, KEGG or MetaCyc, so a group may be only a fragment of its pathway.

1. Alcohol dehydrogenase (ethanol, NADP), EC 1.1.1.1, 1.1.1.184, 1.1.1.2
   Ethanol + Nicotinamide adenine dinucleotide phosphate <=> Acetaldehyde + H+ + Nicotinamide adenine dinucleotide phosphate - reduced  (cytosol)
   Genes: WP_066046859.1

2. Enolase, EC 4.2.1.11
   D-Glycerate 2-phosphate <=> H2O + Phosphoenolpyruvate  (cytosol)
   Genes: WP_066052244.1

3. Pyruvate kinase, EC 2.7.1.40
   ADP + H+ + Phosphoenolpyruvate => ATP + Pyruvate  (cytosol)
   Genes: WP_066052002.1

4. L-lactate dehydrogenase, EC 1.1.1.27
   L-Lactate + Nicotinamide adenine dinucleotide <=> H+ + Nicotinamide adenine dinucleotide - reduced + Pyruvate  (cytosol)
   Genes: WP_066046593.1

5. Pyruvate dehydrogenase, EC 2.3.1.12
   Coenzyme A + Nicotinamide adenine dinucleotide + Pyruvate => Acetyl-CoA + CO2 + Nicotinamide adenine dinucleotide - reduced  (cytosol)
   Genes: G_WP_066048904_1 or WP_066051593.1 or WP_066053722.1 or (G_WP_066048623_1 and WP_066048904.1) or (G_WP_066048626_1 and WP_066051593.1) or (G_WP_066048623_1 and WP_066051603.1 and WP_082754337.1) or (G_WP_066051871_1 and WP_066051878.1 and WP_082754337.1) or (G_WP_066048623_1 and WP_066051603.1 and WP_066053722.1 and WP_082754337.1) or (G_WP_066051871_1 and WP_066051878.1 and WP_066054011.1 and WP_082754337.1)

6. Pyruvate-ferredoxin oxidoreductase, EC 1.2.7.1, 1.2.7.11
   Coenzyme A + Pyruvate + 2 Oxidized ferredoxin => Acetyl-CoA + CO2 + H+ + 2 Reduced ferredoxin  (cytosol)
   Genes: WP_066052016.1

7. Glucose 6 phosphate isomerase, EC 5.3.1.9
   Beta D glucose 6 phosphate <=> D-Fructose 6-phosphate  (cytosol)
   Genes: WP_066052918.1

8. Fructose 6-phosphate aldolase, EC 4.1.2
   D-Fructose 6-phosphate <=> Dihydroxyacetone + Glyceraldehyde 3-phosphate  (cytosol)
   Genes: WP_066047572.1

9. Fructose-bisphosphate aldolase, EC 4.1.2.13
   D-Fructose 1,6-bisphosphate <=> Dihydroxyacetone phosphate + Glyceraldehyde 3-phosphate  (cytosol)
   Genes: WP_066047705.1

10. Triose-phosphate isomerase, EC 5.3.1.1
   Dihydroxyacetone phosphate <=> Glyceraldehyde 3-phosphate  (cytosol)
   Genes: G_WP_066052249_1 or WP_066052255.1

11. Glyceraldehyde-3-phosphate dehydrogenase, EC 1.2.1.59
   Glyceraldehyde 3-phosphate + Nicotinamide adenine dinucleotide + Phosphate <=> 3-Phospho-D-glyceroyl phosphate + H+ + Nicotinamide adenine dinucleotide - reduced  (cytosol)
   Genes: G_WP_066051404_1 or WP_066051407.1

12. Phosphoglycerate kinase, EC 2.7.2.3
   3-Phospho-D-glycerate + ATP <=> 3-Phospho-D-glyceroyl phosphate + ADP  (cytosol)
   Genes: WP_066052255.1

13. Phosphofructokinase, EC 2.7.1.11
   ATP + D-Fructose 6-phosphate => ADP + D-Fructose 1,6-bisphosphate + H+  (cytosol)
   Genes: G_WP_066048499_1 or WP_066049360.1 or WP_066054021.1

14. Fructose-bisphosphatase, EC 3.1.3.11
   D-Fructose 1,6-bisphosphate + H2O => D-Fructose 6-phosphate + Phosphate  (cytosol)
   Genes: WP_066054000.1

15. Glucose-6-phosphate isomerase, EC 5.3.1.9
   D-Glucose 6-phosphate <=> D-Fructose 6-phosphate  (cytosol)
   Genes: WP_066052918.1

16. Glycine-cleavage complex, EC 1.8.1.4
   Nicotinamide adenine dinucleotide + Dihydrolipolprotein => H+ + Nicotinamide adenine dinucleotide - reduced + Lipoylprotein  (cytosol)
   Genes: G_WP_066048904_1 or WP_066051871.1 or WP_066053722.1 or (G_WP_066048898_1 and WP_066048901.1 and WP_066051871.1)

17. Phosphoglycerate mutase, EC 5.4.2.12
   D-Glycerate 2-phosphate <=> 3-Phospho-D-glycerate  (cytosol)
   Genes: G_WP_066052246_1 or WP_066052346.1

18. Glucose-6-phosphate phosphatase, EC 3.1.3.9
   D-Glucose 6-phosphate + H2O => D-Glucose + Phosphate  (cytosol)
   Genes: WP_066052667.1

19. Hexokinase (D-glucose:ATP), EC 2.7.1.2
   ATP + D-Glucose => ADP + D-Glucose 6-phosphate + H+  (cytosol)
   Genes: G_WP_066047864_1 or WP_066048497.1

20. 1,4-alpha-glucan branching enzyme (glycogen -> bglycogen), EC 2.4.1.18
   Glycogen => Branching glycogen  (cytosol)
   Genes: WP_066046957.1

21. Glycogen phosphorylase, EC 2.4.1.1
   Branching glycogen + Phosphate => D-Glucose 1-phosphate  (cytosol)
   Genes: WP_066053200.1

22. Glucose-1-phosphate adenylyltransferase, EC 2.7.7.27
   ATP + D-Glucose 1-phosphate + H+ => ADPglucose + Diphosphate  (cytosol)
   Genes: G_WP_066052723_1 or WP_066052725.1

23. Glycogen synthase (ADPGlc), EC 2.4.1.21
   ADPglucose => ADP + Glycogen + H+  (cytosol)
   Genes: G_WP_066047128_1 or WP_066052573.1

24. Glycogen phosphorylase
   Glycogen + Phosphate => D-Glucose 1-phosphate  (cytosol)
   Genes: G_WP_066046957_1 or WP_066053200.1